# Cardiolipin Biosynthesis CL(i-15:0/i-16:0/a-17:0/25:0) (PW545619)

Organism: Mus musculus
Category: Metabolic
Propagated by homology from PW465788

## Description
Cardiolipin (CL) is an important component of the inner mitochondrial membrane where it constitutes about 20% of the total lipid composition. It is essential for the optimal function of numerous enzymes that are involved in mitochondrial energy metabolism (Wikipedia). Cardiolipin biosynthesis occurs mainly in the mitochondria, but there also exists an alternative synthesis route for CDP-diacylglycerol that takes place in the endoplasmic reticulum. This second route may supplement this pathway. All membrane-localized enzymes are coloured dark green in the image. First, dihydroxyacetone phosphate (or glycerone phosphate) from glycolysis is used by the cytosolic enzyme glycerol-3-phosphate dehydrogenase [NAD(+)] to synthesize sn-glycerol 3-phosphate. Second, the mitochondrial outer membrane enzyme glycerol-3-phosphate acyltransferase esterifies an acyl-group to the sn-1 position of sn-glycerol 3-phosphate to form 1-acyl-sn-glycerol 3-phosphate (lysophosphatidic acid or LPA). Third, the enzyme 1-acyl-sn-glycerol-3-phosphate acyltransferase converts LPA into phosphatidic acid (PA or 1,2-diacyl-sn-glycerol 3-phosphate) by esterifying an acyl-group to the sn-2 position of the glycerol backbone. PA is then transferred to the inner mitochondrial membrane to continue cardiolipin synthesis. Fourth, magnesium-dependent phosphatidate cytidylyltransferase catalyzes the conversion of PA into CDP-diacylglycerol. Fifth, CDP-diacylglycerol--glycerol-3-phosphate 3-phosphatidyltransferase synthesizes phosphatidylglycerophosphate (PGP). Sixth, phosphatidylglycerophosphatase and protein-tyrosine phosphatase dephosphorylates PGP to form phosphatidylglycerol (PG). Last, cardiolipin synthase catalyzes the synthesis of cardiolipin by transferring a phosphatidyl group from a second CDP-diacylglycerol to PG. It requires a divalent metal cation cofactor.

## Reactions among these elements
1. Dihydroxyacetone phosphate + NADH => Glycerol 3-phosphate + NAD; catalysed by Glycerol-3-phosphate dehydrogenase [NAD(+)], cytoplasmic (Gpd1)
2. Isopentadecanoyl-CoA + Glycerol 3-phosphate => Coenzyme A + LysoPA(i-15:0/0:0); catalysed by Glycerol-3-phosphate acyltransferase

## Proteins
Glycerol-3-phosphate dehydrogenase [NAD(+)], cytoplasmic (Gpd1, P13707); Glycerol-3-phosphate dehydrogenase [NAD(+)], cytoplasmic (Gpd1, Q5DTS5); 1-Acyl-sn-glycerol-3-phosphate acyltransferase epsilon (Agpat5, Q9D1E8); 1-acyl-sn-glycerol-3-phosphate acyltransferase epsilon (Agpat5, Q8CGN6); Phosphatidate cytidylyltransferase 2 (Cds2, Q99L43); Phosphatidate cytidylyltransferase 2 (Cds2, Q6NSU1); CDP-diacylglycerol--glycerol-3-phosphate 3-phosphatidyltransferase, mitochondrial (Pgs1, Q8BHF7); CDP-diacylglycerol--glycerol-3-phosphate 3-phosphatidyltransferase, mitochondrial (Pgs1, Q8R4R7); Phosphatidylglycerophosphatase and protein-tyrosine phosphatase 1 (Ptpmt1, Q66GT5); Phosphatidylglycerophosphatase and protein-tyrosine phosphatase 1 (Ptpmt1, Q9D622); Glycerol-3-phosphate acyltransferase; Cardiolipin synthase

## Genes in the diagram
Gpam, Crls1

## Metabolites
CDP-DG(i-15:0/i-16:0); Coenzyme A; Cytidine monophosphate; Cytidine triphosphate; Dihydroxyacetone phosphate; Glycerol 3-phosphate; Hydrogen Ion; Isohexadecanoyl-CoA; Isopentadecanoyl-CoA; LysoPA(i-15:0/0:0); NAD; NADH; PG(16:0/16:0); Phosphate; Pyrophosphate; Water